palmitate biosynthesis I (type I fatty acid synthase) in an organism or community that the file does not name
Subsystem of SRR22360819_bin.13 (ParkinsonLab/Chicken_microbiome), a genome-scale metabolic model of an organism or community that the file does not name. It holds 23 reactions and 5 genes.

1. Butyryl-[acyl-carrier protein]:malonyl-CoA C-acyltransferase(decarboxylating, oxoacyl- and enoyl-reducing), EC 1.3.1.9
   H+ + NADH + But-2-enoyl-[acyl-carrier protein] => NAD + Butyryl-ACP  (cytosol)
   Genes: k141_21677_755_18

2. butyryl-[acyl-carrier protein]:malonyl-[acyl-carrier-protein] C-acyltransferase (decarboxylating), EC 2.3.1.179, 2.3.1.41
   H+ + Butyryl-ACP + Malonyl-acyl-carrierprotein- => CO2 + 3-Oxohexanoyl-[acp] + ACP  (cytosol)
   Genes: k141_21677_2006_1065 or k141_9201_3283_2060

3. (3R)-3-Hydroxyhexanoyl-[acyl-carrier-protein]:NADP+ oxidoreductase, EC 1.1.1.100
   NADP + D-3-Hydroxyhexanoyl-[acp] <=> H+ + NADPH + 3-Oxohexanoyl-[acp]  (cytosol)
   Genes: k141_9201_4581_3847

4. acetyl-CoA:[acyl-carrier-protein] S-acetyltransferase, EC 2.3.1.180
   Acetyl-CoA + ACP <=> CoA + Acetyl-ACP  (cytosol)
   Genes: k141_21677_2006_1065

5. Acyl-[acyl-carrier-protein]:malonyl-[acyl-carrier-protein] C-acyltransferase (decarboxylating), EC 2.3.1.179, 2.3.1.41
   H+ + Malonyl-acyl-carrierprotein- + Acetyl-ACP => CO2 + Acetoacetyl-ACP + ACP  (cytosol)
   Genes: k141_21677_2006_1065 or k141_9201_3283_2060

6. (3R)-3-Hydroxybutanoyl-[acyl-carrier protein]:NADP+ oxidoreductase, EC 1.1.1.100
   NADP + (R)-3-Hydroxybutanoyl-[acyl-carrier protein] <=> H+ + NADPH + Acetoacetyl-ACP  (cytosol)
   Genes: k141_9201_4581_3847

7. Tetradecanoyl-[acyl-carrier protein]:malonyl-CoA C-acyltransferase(decarboxylating, oxoacyl- and enoyl-reducing), EC 1.3.1.9
   H+ + NADH + (2E)-Tetradecenoyl-[acp] => NAD + Myristoyl-ACP  (cytosol)
   Genes: k141_21677_755_18

8. Tetradecanoyl-[acyl-carrier protein]:malonyl-[acyl-carrier-protein] C-acyltransferase (decarboxylating), EC 2.3.1.179, 2.3.1.41
   H+ + Myristoyl-ACP + Malonyl-acyl-carrierprotein- => CO2 + 3-oxohexadecanoyl-acp + ACP  (cytosol)
   Genes: k141_21677_2006_1065 or k141_9201_3283_2060

9. (3R)-3-Hydroxypalmitoyl-[acyl-carrier-protein]:NADP+ oxidoreductase, EC 1.1.1.100
   NADP + R-3-hydroxypalmitoyl-acyl-carrierprotein- <=> H+ + NADPH + 3-oxohexadecanoyl-acp  (cytosol)
   Genes: k141_9201_4581_3847

10. Dodecanoyl-[acyl-carrier protein]:malonyl-CoA C-acyltransferase(decarboxylating, oxoacyl- and enoyl-reducing), EC 1.3.1.9
   H+ + NADH + (2E)-Dodecenoyl-[acp] => NAD + Dodecanoyl-ACP  (cytosol)
   Genes: k141_21677_755_18

11. dodecanoyl-[acyl-carrier-protein]:malonyl-[acyl-carrier-protein] C-acyltransferase (decarboxylating), EC 2.3.1.179, 2.3.1.41
   H+ + Dodecanoyl-ACP + Malonyl-acyl-carrierprotein- => CO2 + 3-oxotetradecanoyl-acp + ACP  (cytosol)
   Genes: k141_21677_2006_1065 or k141_9201_3283_2060

12. (3R)-3-Hydroxytetradecanoyl-[acyl-carrier-protein]:NADP+ oxidoreductase, EC 1.1.1.100
   NADP + HMA <=> H+ + NADPH + 3-oxotetradecanoyl-acp  (cytosol)
   Genes: k141_9201_4581_3847

13. Dodecanoyl-[acyl-carrier-protein] hydrolase, EC 3.1.2.21
   H2O + Dodecanoyl-ACP => H+ + ACP + ddca  (cytosol)
   Genes: k141_150109_1935_184

14. Octanoyl-[acyl-carrier protein]:malonyl-CoA C-acyltransferase(decarboxylating, oxoacyl- and enoyl-reducing), EC 1.3.1.9
   H+ + NADH + (2E)-Octenoyl-[acp] => NAD + Octanoyl-ACP  (cytosol)
   Genes: k141_21677_755_18

15. Octanoyl-[acyl-carrier protein]:malonyl-[acyl-carrier-protein] C-acyltransferase (decarboxylating), EC 2.3.1.179, 2.3.1.41
   H+ + Octanoyl-ACP + Malonyl-acyl-carrierprotein- => CO2 + 3-oxodecanoyl-acp + ACP  (cytosol)
   Genes: k141_21677_2006_1065 or k141_9201_3283_2060

16. (3R)-3-Hydroxydecanoyl-[acyl-carrier-protein]:NADP+ oxidoreductase, EC 1.1.1.100
   H+ + NADPH + 3-oxodecanoyl-acp => NADP + (R)-3-Hydroxydecanoyl-[acyl-carrier protein]  (cytosol)
   Genes: k141_9201_4581_3847

17. Hexanoyl-[acyl-carrier protein]:malonyl-CoA C-acyltransferase(decarboxylating, oxoacyl- and enoyl-reducing), EC 1.3.1.9
   H+ + NADH + (2E)-Hexenoyl-[acp] => NAD + Hexanoyl-ACP  (cytosol)
   Genes: k141_21677_755_18

18. hexanoyl-[acyl-carrier protein]:malonyl-[acyl-carrier-protein] C-acyltransferase (decarboxylating), EC 2.3.1.179, 2.3.1.41
   H+ + Hexanoyl-ACP + Malonyl-acyl-carrierprotein- => CO2 + 3-oxooctanoyl-acp + ACP  (cytosol)
   Genes: k141_21677_2006_1065 or k141_9201_3283_2060

19. (3R)-3-Hydroxyoctanoyl-[acyl-carrier-protein]:NADP+ oxidoreductase, EC 1.1.1.100
   NADP + (R)-3-Hydroxyoctanoyl-[acyl-carrier protein] <=> H+ + NADPH + 3-oxooctanoyl-acp  (cytosol)
   Genes: k141_9201_4581_3847

20. Decanoyl-[acyl-carrier protein]:malonyl-CoA C-acyltransferase(decarboxylating, oxoacyl- and enoyl-reducing), EC 1.3.1.9
   H+ + NADH + (2E)-Decenoyl-[acp] => NAD + Decanoyl-ACP  (cytosol)
   Genes: k141_21677_755_18

21. Decanoyl-[acyl-carrier protein]:malonyl-[acyl-carrier-protein] C-acyltransferase (decarboxylating), EC 2.3.1.179, 2.3.1.41
   H+ + Decanoyl-ACP + Malonyl-acyl-carrierprotein- => CO2 + 3-oxododecanoyl-acp + ACP  (cytosol)
   Genes: k141_21677_2006_1065 or k141_9201_3283_2060

22. (3R)-3-Hydroxydodecanoyl-[acyl-carrier-protein]:NADP+ oxidoreductase, EC 1.1.1.100
   NADP + D-3-Hydroxydodecanoyl-[acp] <=> H+ + NADPH + 3-oxododecanoyl-acp  (cytosol)
   Genes: k141_9201_4581_3847

23. Hexadecanoyl-[acyl-carrier protein]:malonyl-CoA C-acyltransferase(decarboxylating, oxoacyl- and enoyl-reducing), EC 1.3.1.9
   H+ + NADH + (2E)-Hexadecenoyl-[acp] => NAD + hexadecanoyl-acp  (cytosol)
   Genes: k141_21677_755_18

Genes: k141_21677_755_18, k141_9201_4581_3847, k141_21677_2006_1065, k141_9201_3283_2060, k141_150109_1935_184